Pathway: D-Amino acid metabolism - Winogradskyella sp. J14-2
KEGG pathway wij00470
Organism: Winogradskyella sp. J14-2 (Prokaryotes > Bacteria > Bacteroidota > Winogradskyella)
Derived from the reference map by orthology, which does not show that the pathway is active here.
Class: Metabolism > Metabolism of other amino acids

Reactions:
- L-Alanine <=> D-Alanine (R00401, EC 5.1.1.1). Catalysed by alanine racemase: BWZ20_08800.
- D-Alanine => D-Alanyl-D-alanine. ATP + 2 D-Alanine <=> ADP + Orthophosphate + D-Alanyl-D-alanine (R01150, EC 6.3.2.4). Catalysed by D-alanine-D-alanine ligase: BWZ20_05375.
- D-Glutamate => UDP-N-acetylmuramoyl-L-alanyl-D-glutamate. ATP + UDP-N-acetylmuramoyl-L-alanine + D-Glutamate <=> ADP + Orthophosphate + UDP-N-acetylmuramoyl-L-alanyl-D-glutamate (R02783, EC 6.3.2.9). Catalysed by UDP-N-acetylmuramoylalanine--D-glutamate ligase: BWZ20_06450.
- L-Glutamate <=> D-Glutamate (R00260, EC 5.1.1.3). Catalysed by glutamate racemase: BWZ20_10895.
- LL-2,6-Diaminoheptanedioate <=> meso-2,6-Diaminoheptanedioate (R02735, EC 5.1.1.7). Catalysed by diaminopimelate epimerase: BWZ20_03770.
- meso-2,6-Diaminoheptanedioate => L-Lysine. meso-2,6-Diaminoheptanedioate <=> L-Lysine + CO2 (R00451, EC 4.1.1.20). Catalysed by diaminopimelate decarboxylase: BWZ20_13015.
